SRR22360817_bin.3 (ParkinsonLab/Chicken_microbiome): Nicotinate and nicotinamide metabolism
Organism: an organism or community that the file does not name
5 reactions.
The model file names no subsystems; reactions are grouped by the subsystem or pathway that their identifiers have in BiGG, VMH, KEGG or MetaCyc, so a group may be only a fragment of its pathway.

1. ATP:NAD+ 2'-phosphotransferase (rxn00077_c0), EC 2.7.1.23
   ATP + NAD → H+ + ADP + NADP  (cytosol)

2. Nicotinate D-ribonucleotide:diphosphate phosphoribosyltransferase (rxn01265_c0), EC 2.4.2.11
   PRPP + Niacin → PPi + Nicotinate ribonucleotide  (cytosol)

3. ATP:nicotinamide-nucleotide adenylyltransferase (rxn02155_c0), EC 2.7.7.18
   ATP + Nicotinate ribonucleotide ⇌ PPi + Deamido-NAD  (cytosol)

4. deamido-NAD+:ammonia ligase (AMP-forming) (rxn00138_c0), EC 6.3.1.5
   ATP + NH3 + Deamido-NAD → PPi + 2 H+ + NAD + AMP  (cytosol)

5. Nicotinate-nucleotide:pyrophosphate phosphoribosyltransferase (carboxylating) (rxn02402_c0), EC 2.4.2.19
   H+ + PRPP + Quinolinate → PPi + CO2 + Nicotinate ribonucleotide  (cytosol)